Arginine and proline metabolism in Acinetobacter baumannii NIPH 24
Subsystem of AGORA2 Acinetobacter baumannii NIPH 24, a genome-scale metabolic model of Acinetobacter baumannii NIPH 24, version 2.01. It holds 26 reactions and 31 genes.

1. trans-4-Hydroxy-L-proline 2-epimerase (4HPROI), EC 5.1.1.8
   trans-4-hydroxy-L-proline <-> cis-4-Hydroxy-D-proline  (cytosol)
   Genes: F996_RS16515

2. cis-4-Hydroxy-D-proline:oxygen oxidoreductase (deaminating) (4HPROOX), EC 1.4.3.3
   cis-4-Hydroxy-D-proline + O2 -> 1-Pyrroline-4-hydroxy-2-carboxylate + Hydrogen peroxide + proton  (cytosol)
   Genes: F996_RS16510

3. 1-Pyrroline-4-hydroxy-2-carboxylate aminohydrolase (decyclizing) (1P4H2CBXLAH), EC 3.5.4.22
   1-Pyrroline-4-hydroxy-2-carboxylate + Water + proton <-> 2,5-Dioxopentanoate + Ammonium  (cytosol)
   Genes: F996_RS16530

4. 5-deoxyadenosine nuclosidase (5DOAN)
   5-Deoxyadenosine + Water -> 5-deoxyribose + Adenine  (cytosol)

5. acetylglutamate kinase (ACGK), EC 2.7.2.8
   N-acetyl-L-glutamate(2-) + ATP -> N-acetyl-L-gamma-glutamyl phosphate(3-) + ADP  (cytosol)
   Genes: 1217646.3.2923_19_1.peg

6. acetylornithine transaminase (ACOTA), EC 2.6.1.11
   N(2)-acetyl-L-ornithine + 2-Oxoglutarate <-> 2-acetamido-5-oxopentanoate + L-glutamate  (cytosol)
   Genes: 1217646.3.1584_7.peg

7. glutamate 5-kinase (GLU5K), EC 2.7.2.11
   ATP + L-glutamate -> ADP + L-Glutamate 5-phosphate  (cytosol)
   Genes: 1217646.3.901.peg

8. Glutamate-5-semialdehyde dehydrogenase, reversible (G5SDr), EC 1.2.1.41
   L-Glutamate 5-phosphate + proton + Nicotinamide adenine dinucleotide phosphate - reduced <-> L-Glutamate 5-semialdehyde + Nicotinamide adenine dinucleotide phosphate + hydrogenphosphate  (cytosol)
   Genes: 1217646.3.3127.peg

9. Adenosylmethionine Decarboxylase (ADMDC), EC 4.1.1.50
   S-Adenosyl-L-methionine + proton -> S-Adenosylmethioninamine + Carbon dioxide  (cytosol)

10. allophanate hydrolase (ALPHNH), EC 3.5.1.54
   Allophanate + Water + 3 proton -> 2 Carbon dioxide + 2 Ammonium  (cytosol)
   Genes: F996_RS16695 or (F996_RS16780 and F996_RS16780)

11. Arginine deiminase (ARGDA), EC 3.5.3.6
   L-arginine + Water -> L-citrulline + Ammonium  (cytosol)

12. Arginine succinyltransferase (AST), EC 2.3.1.109
   L-arginine + Succinyl-CoA -> Coenzyme A + proton + N2-Succinyl-L-arginine  (cytosol)
   Genes: F996_RS06995

13. Succinylarginine dihydrolase (SADH), EC 2.6.1.69
   2 Water + 2 proton + N2-Succinyl-L-arginine -> Carbon dioxide + 2 Ammonium + N2-Succinyl-L-ornithine  (cytosol)
   Genes: F996_RS07005

14. Succinylornithine transaminase (SOTA), EC 2.6.1.81
   2-Oxoglutarate + N2-Succinyl-L-ornithine -> L-glutamate + N2-Succinyl-L-glutamate 5-semialdehyde  (cytosol)
   Genes: F996_RS06990

15. Succinylglutamic semialdehyde dehydrogenase (SGSAD), EC 1.2.1.71
   Water + Nicotinamide adenine dinucleotide + N2-Succinyl-L-glutamate 5-semialdehyde -> 2 proton + Nicotinamide adenine dinucleotide - reduced + N2-Succinyl-L-glutamate  (cytosol)
   Genes: F996_RS07000

16. Succinylglutamate desuccinylase (SGDS), EC 3.5.1.96
   Water + N2-Succinyl-L-glutamate -> L-glutamate + Succinate  (cytosol)
   Genes: F996_RS07010

17. Carbamate kinase (CBMKr), EC 2.7.2.2
   ATP + Carbon dioxide + Ammonium <-> ADP + Carbamoyl phosphate + 2 proton  (cytosol)

18. L-Erythro-4-Hydroxyglutamate:2-Oxoglutarate Aminotransferase (EHGLAT), EC 2.6.1.1
   2-Oxoglutarate + erythro-4-hydroxy-L-glutamate(1-) -> 4-hydroxy-2-oxoglutarate(2-) + L-glutamate  (cytosol)
   Genes: F996_RS05475 or F996_RS09705 or F996_RS22195 or F996_RS15905 or F996_RS15665

19. 2-dehydro-3-deoxy-phosphogluconate aldolase (DDPGA), EC 4.1.2.14
   4-hydroxy-2-oxoglutarate(2-) <-> glyoxylate + Pyruvate  (cytosol)
   Genes: F996_RS20765 and F996_RS20765

20. methylthioadenosine nucleosidase (MTAN), EC 3.2.2.16
   5-Methylthioadenosine + Water -> 5-Methylthio-D-ribose + Adenine  (cytosol)
   Genes: F996_RS04965 and F996_RS04965

21. ornithine transaminase (ORNTA), EC 2.6.1.13
   2-Oxoglutarate + Ornithine -> L-Glutamate 5-semialdehyde + L-glutamate  (cytosol)

22. L-ProlineNADP+ 5-oxidoreductase (P5CRyr), EC 1.5.1.2
   Nicotinamide adenine dinucleotide phosphate + L-proline <-> 1-Pyrroline-5-carboxylate + 2 proton + Nicotinamide adenine dinucleotide phosphate - reduced  (cytosol)
   Genes: F996_RS19970 or F996_RS17030

23. L-ProlineNAD+ 5-Oxidoreductase (PRO1x), EC 1.5.1.2, 1.5.99.8
   Nicotinamide adenine dinucleotide + L-proline -> 1-Pyrroline-5-carboxylate + 2 proton + Nicotinamide adenine dinucleotide - reduced  (cytosol)
   Genes: F996_RS19970 or F996_RS17030

24. Proline Dehydrogenase (PROD2), EC 1.5.-.-, 1.5.99.8
   Flavin adenine dinucleotide oxidized + L-proline -> 1-Pyrroline-5-carboxylate + Flavin adenine dinucleotide reduced + proton  (cytosol)
   Genes: F996_RS15315

25. Proline dehydrogenase (trans-4-Hydroxy-L-proline) (PROD3), EC 1.5.99.8
   trans-4-hydroxy-L-proline + Flavin adenine dinucleotide oxidized <-> L-1-Pyrroline-3-hydroxy-5-carboxylate + Flavin adenine dinucleotide reduced + proton  (cytosol)
   Genes: F996_RS15315

26. urease (UREA), EC 3.5.1.5
   Water + 2 proton + Urea -> Carbon dioxide + 2 Ammonium  (cytosol)
   Genes: (F996_RS18155 and F996_RS18150 and F996_RS18160) or (F996_RS18165 and F996_RS18135 and F996_RS18140 and F996_RS18145)

Genes: F996_RS16530, F996_RS16515, F996_RS16510, 1217646.3.2923_19_1.peg, 1217646.3.1584_7.peg, F996_RS16695, F996_RS16780, F996_RS06995, F996_RS20765, F996_RS05475, F996_RS09705, F996_RS22195, F996_RS15905, F996_RS15665, 1217646.3.3127.peg, 1217646.3.901.peg, F996_RS04965, F996_RS19970, F996_RS17030, F996_RS15315, F996_RS07005, F996_RS07010, F996_RS07000, F996_RS06990, F996_RS18155, F996_RS18150, F996_RS18160, F996_RS18165, F996_RS18135, F996_RS18140, F996_RS18145